One subsystem of Roseibacterium-elongatum (paromita98/RECONSTRUCTION-OF-GENOME-SCALE-METABOLIC-MODEL), a genome-scale metabolic model of Roseicyclus elongatus: 8 reactions.

reaction | equation | compartment | EC | gene rule | PMID
3alpha-Hydroxy-5beta-cholanate:NAD+ oxidoreductase | NAD + Lithocholate <=> H+ + NADH + 3-Oxo-5beta-cholanate | cytosol | 1.1.1.52 | - | -
3beta-hydroxycholanate 3-dehydrogenase (NAD+) forming isoLCA | NAD + Isolithocholate <=> H+ + NADH + 3-Oxo-5beta-cholanate | cytosol | 1.1.1.391 | - | -
3,7,12-trioxo-5beta-cholanate dehydrogenase | NAD + Cholate <=> H+ + NADH + (5beta,7alpha,12alpha)-7,12-dihydroxy-3-oxocholan-24-oate | cytosol | 1.1.1.52 | - | -
3beta-hydroxysteroid dehydrogenase | H+ + NADH + (5beta,7alpha,12alpha)-7,12-dihydroxy-3-oxocholan-24-oate <=> NAD + (3beta,5beta,7alpha,12alpha)-3,7,12-trihydroxycholan-24-oate | cytosol | 1.1.1.391 | - | -
3beta-hydroxycholanate 3-dehydrogenase (NAD+) forming isoDCA | NAD + 3beta,12alpha-dihydroxy-5beta-cholan-24-oate <=> H+ + NADH + (5beta,12alpha)-12-hydroxy-3-oxocholan-24-oate | cytosol | - | - | -
3alpha-hydroxycholanate dehydrogenase (NAD+) utilizing DCA | NAD + Deoxycholate <=> H+ + NADH + (5beta,12alpha)-12-hydroxy-3-oxocholan-24-oate | cytosol | 1.1.1.52 | - | -
3-alpha hydroxysteroid dehydrogenase, NAD+ dependent | NAD [cytosol] + Cholate [extracellular space] <=> H+ [cytosol] + NADH [cytosol] + (5beta,7alpha,12alpha)-7,12-dihydroxy-3-oxocholan-24-oate [extracellular space] | several | 1.1.1.52 | - | -
3-beta hydroxysteroid dehydrogenase, NAD+ dependent | H+ [cytosol] + NADH [cytosol] + (5beta,7alpha,12alpha)-7,12-dihydroxy-3-oxocholan-24-oate [extracellular space] <=> NAD [cytosol] + (3beta,5beta,7alpha,12alpha)-3,7,12-trihydroxycholan-24-oate [extracellular space] | several | 1.1.1.391 | - | -

Subsystem: iso-bile acids biosynthesis I